A KEGG organism pathway
Organism: Escherichia coli O157:H7 EDL933 (EHEC) (Prokaryotes > Bacteria > Enterobacteria > Escherichia)
Projected from a reference pathway through KEGG orthologs, so not all of it need apply to this organism.

Reaction sequence 1:
1) L-Aspartate => 4-Phospho-L-aspartate. ATP + L-Aspartate <=> ADP + 4-Phospho-L-aspartate (R00480, EC 2.7.2.4). Catalysed by aspartate kinase: lysC (Z5622); bifunctional aspartokinase / homoserine dehydrogenase 1: thrA (Z0002); bifunctional aspartokinase / homoserine dehydrogenase 2: metL (Z5495).
2) 4-Phospho-L-aspartate => L-Aspartate 4-semialdehyde. L-Aspartate 4-semialdehyde + Orthophosphate + NADP+ <=> 4-Phospho-L-aspartate + NADPH + H+ (R02291, EC 1.2.1.11). Catalysed by aspartate-semialdehyde dehydrogenase: asd (Z4797).
3) L-Aspartate 4-semialdehyde <=> L-Homoserine. L-Homoserine + NAD+ <=> L-Aspartate 4-semialdehyde + NADH + H+ (R01773, EC 1.1.1.3). Catalysed by bifunctional aspartokinase / homoserine dehydrogenase 1: thrA; bifunctional aspartokinase / homoserine dehydrogenase 2: metL. Alternatively: L-Homoserine + NADP+ <=> L-Aspartate 4-semialdehyde + NADPH + H+ (R01775, EC 1.1.1.3). Catalysed by bifunctional aspartokinase / homoserine dehydrogenase 1: thrA; bifunctional aspartokinase / homoserine dehydrogenase 2: metL.
4) L-Homoserine => O-Phospho-L-homoserine. ATP + L-Homoserine <=> ADP + O-Phospho-L-homoserine (R01771, EC 2.7.1.39). Catalysed by homoserine kinase: thrB (Z0003).
5) O-Phospho-L-homoserine => L-Threonine. O-Phospho-L-homoserine + H2O <=> L-Threonine + Orthophosphate (R01466, EC 4.2.3.1). Catalysed by threonine synthase: thrC (Z0004).

Reaction sequence 2:
1) 3-Phospho-D-glycerate <=> 3-Phosphonooxypyruvate. 3-Phospho-D-glycerate + NAD+ <=> 3-Phosphonooxypyruvate + NADH + H+ (R01513, EC 1.1.1.95). Catalysed by D-3-phosphoglycerate dehydrogenase / 2-oxoglutarate reductase: serA (Z4251).
2) 3-Phosphonooxypyruvate <=> O-Phospho-L-serine. O-Phospho-L-serine + 2-Oxoglutarate <=> 3-Phosphonooxypyruvate + L-Glutamate (R04173, EC 2.6.1.52). Catalysed by phosphoserine aminotransferase: serC (Z1253).
3) O-Phospho-L-serine => L-Serine. O-Phospho-L-serine + H2O <=> L-Serine + Orthophosphate (R00582, EC 3.1.3.3). Catalysed by phosphoserine phosphatase: serB (Z5989).

Reaction sequence 3:
1) Choline => Betaine aldehyde. Choline + Acceptor <=> Betaine aldehyde + Reduced acceptor (R01025, EC 1.1.99.1). Catalysed by choline dehydrogenase: betA (Z0398).
2) Betaine aldehyde => Betaine. Betaine aldehyde + NAD+ + H2O <=> Betaine + NADH + 2 H+ (R02565, EC 1.2.1.8). Catalysed by betaine-aldehyde dehydrogenase: betB (Z0399). Alternatively: Betaine aldehyde + NADP+ + H2O <=> Betaine + NADPH + 2 H+ (R02566, EC 1.2.1.8). Catalysed by betaine-aldehyde dehydrogenase: betB.

Reaction sequence 4:
1) Glycine + Lipoylprotein <=> [Protein]-S8-aminomethyldihydrolipoyllysine + CO2 (R03425, EC 1.4.4.2). Catalysed by glycine cleavage system P protein (glycine dehydrogenase): gcvP (Z4240).
2) [Protein]-S8-aminomethyldihydrolipoyllysine + Tetrahydrofolate <=> Dihydrolipoylprotein + 5,10-Methylenetetrahydrofolate + Ammonia (R04125, EC 2.1.2.10). Catalysed by glycine cleavage system T protein (aminomethyltransferase): gcvT (Z4242).
3) Dihydrolipoylprotein => Lipoylprotein. Dihydrolipoylprotein + NAD+ <=> Lipoylprotein + NADH + H+ (R03815, EC 1.8.1.4). Catalysed by dihydrolipoyl dehydrogenase: lpdA (Z0126).
4) From the substrate of step 2: Glycine + Tetrahydrofolate => Ammonia + 5,10-Methylenetetrahydrofolate. Glycine + Tetrahydrofolate + NAD+ <=> 5,10-Methylenetetrahydrofolate + Ammonia + CO2 + NADH + H+ (R01221, EC 1.4.1.27). Catalysed by glycine cleavage system P protein (glycine dehydrogenase): gcvP; dihydrolipoyl dehydrogenase: lpdA; glycine cleavage system T protein (aminomethyltransferase): gcvT; glycine cleavage system H protein: gcvH (Z4241).

Further reactions:
  Glycine <=> L-Serine. 5,10-Methylenetetrahydrofolate + Glycine + H2O <=> Tetrahydrofolate + L-Serine (R00945, EC 2.1.2.1). Catalysed by glycine hydroxymethyltransferase: glyA (Z3827).
  L-Serine => Pyruvate. L-Serine <=> Pyruvate + Ammonia (R00220, EC 4.3.1.17, 4.3.1.19). Catalysed by L-serine dehydratase: sdaA (Z2857), sdaB (Z4114), Z4464; threonine dehydratase: tdcB (Z4469), ilvA (Z5283).
  L-Threonine <=> Glycine. L-Threonine <=> Glycine + Acetaldehyde (R00751, EC 4.1.2.48). Catalysed by threonine aldolase: ybjU (Z1104).
  Glycine <=> L-2-Amino-3-oxobutanoic acid. Acetyl-CoA + Glycine <=> CoA + L-2-Amino-3-oxobutanoic acid (R00371, EC 2.3.1.29). Catalysed by glycine C-acetyltransferase: kbl (Z5044).
  Glycine <=> L-Allothreonine. L-Allothreonine <=> Glycine + Acetaldehyde (R06171, EC 4.1.2.48). Catalysed by threonine aldolase: ybjU.
  L-Allothreonine => L-2-Amino-3-oxobutanoic acid. L-Allothreonine + NADP+ <=> L-2-Amino-3-oxobutanoic acid + NADPH + H+ (R10851, EC 1.1.1.381). Catalysed by 3-hydroxy acid dehydrogenase / malonic semialdehyde reductase: ydfG (Z2158).
  L-Threonine => 2-Oxobutanoate. L-Threonine <=> 2-Oxobutanoate + Ammonia (R00996, EC 4.3.1.19). Catalysed by threonine dehydratase: tdcB, ilvA.
  L-Threonine => L-2-Amino-3-oxobutanoic acid. L-Threonine + NAD+ <=> L-2-Amino-3-oxobutanoic acid + NADH + H+ (R01465, EC 1.1.1.103). Catalysed by threonine 3-dehydrogenase: tdh (Z5043).
  L-Serine <=> D-Serine (R00589, EC 5.1.1.10). Catalysed by amino-acid racemase: ygeA (Z4160).
  D-Serine <=> Pyruvate. D-Serine <=> Pyruvate + Ammonia (R00221, EC 4.3.1.18). Catalysed by D-serine dehydratase: dsdA (Z3628).
  L-Serine => Phosphatidylserine. CDP-diacylglycerol + L-Serine <=> CMP + Phosphatidylserine (R01800, EC 2.7.8.8). Catalysed by CDP-diacylglycerol---serine O-phosphatidyltransferase: pssA (Z3870).
  L-Serine => L-Tryptophan. L-Serine + Indoleglycerol phosphate <=> L-Tryptophan + D-Glyceraldehyde 3-phosphate + H2O (R02722, EC 4.2.1.20). Catalysed by tryptophan synthase alpha chain: trpA (Z2551); tryptophan synthase beta chain: trpB (Z2550).
  D-Glycerate <=> Hydroxypyruvate. D-Glycerate + NAD+ <=> Hydroxypyruvate + NADH + H+ (R01388, EC 1.1.1.81). Catalysed by glyoxylate/hydroxypyruvate/2-ketogluconate reductase: yiaE (Z4978); glyoxylate/hydroxypyruvate reductase: ycdW (Z1666).
  D-Glycerate <=> Hydroxypyruvate. D-Glycerate + NADP+ <=> Hydroxypyruvate + NADPH + H+ (R01392, EC 1.1.1.79, 1.1.1.81). Catalysed by glyoxylate/hydroxypyruvate/2-ketogluconate reductase: yiaE; glyoxylate/hydroxypyruvate reductase: ycdW.
  D-Glycerate => 2-Phospho-D-glycerate. D-Glycerate + ATP <=> 2-Phospho-D-glycerate + ADP (R08572, EC 2.7.1.165). Catalysed by glycerate 2-kinase: ybbZ (Z0669), yhaD (Z4476).
  2-Phospho-D-glycerate <=> 3-Phospho-D-glycerate (R01518, EC 5.4.2.11, 5.4.2.12). Catalysed by 2,3-bisphosphoglycerate-dependent phosphoglycerate mutase: gpmA (Z0925); 2,3-bisphosphoglycerate-independent phosphoglycerate mutase: yibO (Z5039); 2,3-bisphosphoglycerate-dependent phosphoglycerate mutase: gpmB (Z5997).

Name of this pathway: Glycine, serine and threonine metabolism - Escherichia coli O157:H7 EDL933 (EHEC)
KEGG pathway ece00260
Class: Metabolism > Amino acid metabolism

Serine is derived from 3-phospho-D-glycerate, an intermediate of glycolysis, and glycine is derived from serine. Threonine is an essential amino acid, which animals cannot synthesize. In bacteria and plants, threonine is derived from aspartate.

Modules complete in this genome:
  Serine biosynthesis, glycerate-3P => serine (M00020)
  Threonine biosynthesis, aspartate => homoserine => threonine (M00018)
  Betaine biosynthesis, choline => betaine (M00555)
  Glycine cleavage system (M00621)
